One subsystem of pseudomodel (karthik1290/Metrec), a genome-scale metabolic model of Pseudomonas aeruginosa PAO1: 8 reactions and 13 genes.

1. 2-Nitropropane Dioxygenase
   O2 + 2 2-Nitropropane <=> 2 H+ + 2 Acetone + 2 Nitrite  (cytoplasm or cytosol)
   Genes: PA1024

2. assimilatory nitrite reductase
   4 H+ + 3 NADH + Nitrite => H2O + 3 NAD+ + Ammonium hydroxide  (cytoplasm or cytosol)
   Genes: nirB [PA1781] or nirD [PA1780]

3. nitrite reductase (NO forming)
   2 H+ + Nitrite + Ferrocytochrome c => H2O + Ferricytochrome c + Nitric oxide  (cytoplasm or cytosol)
   Genes: nirL [PA0514] or nirJ [PA0511] or nirF [PA0516] or nirS [PA0519]

4. nitrite transport out via proton antiport
   Nitrite [cytoplasm or cytosol] + H+ [extracellular or Extraorganism] => H+ [cytoplasm or cytosol] + Nitrite [extracellular or Extraorganism]
   Genes: narK2 [PA3876] or narK1 [PA3877]

5. O-acetylhomoserine (thiol)-lyase, EC 4.2.99.10
   O-Acetyl-L-homoserine + Methanethiol => H+ + Acetate + L-Methionine  (cytoplasm or cytosol)
   Genes: metY [PA5025]

6. Cyanate aminohydrolase, EC 4.2.1.104
   3 H+ + Bicarbonate + Cyanate => Ammonium + 2 CO2  (cytoplasm or cytosol)
   Genes: cynS [PA2052]

7. nitrate transport in via proton symport
   H+ [extracellular or Extraorganism] + Nitrate [extracellular or Extraorganism] => H+ [cytoplasm or cytosol] + Nitrate [cytoplasm or cytosol]
   Genes: nasA [PA1783]

8. nitrous-oxide reductase precursor
   Ubiquinol-8 + Nitrous oxide => H2O + Ubiquinone-8 + N2  (cytoplasm or cytosol)
   Genes: nosZ [PA3392]

Genes: PA1024, metY, nirB, nirD, cynS, nirL, nirJ, nirF, nirS, narK2, narK1, nasA, nosZ

Subsystem: Nitrogen metabolism